Reactions with no subsystem in an organism or community that the file does not name (part 2 of 3)
Subsystem of Core_model_1_0_0_alpha (Subasree514/Flux_Simulations), a genome-scale metabolic model of an organism or community that the file does not name. It holds 549 reactions.

- 3 oxo palmitoyl ACPs + NADPH + H+ => NADP + R 3 Hydroxypalmitoyl ACPs in the compartment p. RXN-9540:3-oxoacyl-[acyl-carrier protein] reductase (EC 1.1.1.100), no gene assigned.
- R 3 Hydroxypalmitoyl ACPs => 2 Hexadecenoyl ACPs + H2O in the compartment p. 4.2.1.61-RXN:a 3-hydroxypalmitoyl-[acyl-carrier protein] dehydratase, no gene assigned.
- 2 Hexadecenoyl ACPs + NADH + H+ => NAD + Palmitoyl_ACPs in the compartment p. RXN-9663:Enoyl-[acyl-carrier protein] reductase (NADPH, B-specific) (EC 1.3.1.9), no gene assigned.
- Palmitoyl_ACPs + H2O => ACP + Palmitate + H+ in the compartment p. RXN-9549:NIL (EC 3.1.2.14), no gene assigned.
- ATP + CO-A + Palmitate => AMP + PPi + PALMITYL_COA in the compartment p. RXN-9623:, no gene assigned.
- MALONYL_ACP + Palmitoyl_ACPs => 3-oxo-stearoyl-ACPs + ACP + CARBON-DIOXIDE in the compartment p. RXN-9632:3-ketoacyl-[acp] synthase (EC 2.3.1.41), no gene assigned.
- 3-oxo-stearoyl-ACPs + NADPH + H+ => NADP + R-3-hydroxystearoyl-ACPs in the compartment p. RXN-9633:3-oxoacyl-[acyl-carrier-protein] reductase (EC 1.1.1.100), no gene assigned.
- R-3-hydroxystearoyl-ACPs => Octadec-2-enoyl-ACPs + H2O in the compartment p. RXN-9634:3-hydroxyacyl-[acyl-carrier-protein] dehydratase (EC 4.2.1.59), no gene assigned.
- NADH + Octadec-2-enoyl-ACPs + H+ => NAD + Stearoyl-ACPs in the compartment p. RXN-9635:Octadec-2-enoyl-ACP reductase [NADH] (EC 1.3.1.9), no gene assigned.
- MALONYL-COA + H+ + Stearoyl-ACPs => 3-oxo-arachidoyl-ACPs + CARBON-DIOXIDE + CO-A in the compartment p. RXN1G-368:3-ketoacyl-[acp] synthase (EC 2.3.1.41), no gene assigned.
- 3-oxo-arachidoyl-ACPs + NADPH + H+ => NADP + R-3-hydroxyarachidoyl-ACPs in the compartment p. RXN1G-349:3-oxoacyl-[acyl-carrier-protein] reductase (EC 1.1.1.100), no gene assigned.
- R-3-hydroxyarachidoyl-ACPs => H2O + trans-delta2-arachidoyl-ACPs in the compartment p. RXN1G-320:3-hydroxyacyl-[acyl-carrier-protein] dehydratase (EC 4.2.1.59), no gene assigned.
- NADH + H+ + trans-delta2-arachidoyl-ACPs => Arachidoyl-ACPs + NAD in the compartment p. RXN1G-395:Trans-delta-2-arachidoyl ACP reductase [NADH] (EC 1.3.1.9), no gene assigned.
- Arachidoyl-ACPs + OXYGEN-MOLECULE + 2 H+ + 2 Reduced_ferredoxins => Eicosenoyl-ACP + 2 Oxidized_ferredoxins + 2 H2O in the compartment p. Arachidoyl-ACP desaturase, no gene assigned.
- Eicosenoyl-ACP + H2O => ACP + (9Z)-icos-9-enoate + H+ in the compartment p. gadoleic acid biosynthesis (EC 3.1.2.14), no gene assigned.
- NADP + H+ + 2 Reduced_ferredoxins <=> NADPH + 2 Oxidized_ferredoxins in the compartment p. 1.18.1.2-RXN:Ferredoxin--NADP(+) reductase, no gene assigned.
- Oxidized_ferredoxins + Photon + Plastocyanin_Reduced => Oxidized_Plastocyanins + Reduced_ferredoxins in the compartment p. RXN490-3650:NIL (EC 1.97.1.-), no gene assigned.
- Nitrite + 8 H+ + 6 Reduced_ferredoxins => NH3 + 6 Oxidized_ferredoxins + 2 H2O in the compartment p. FERREDOXIN--NITRITE-REDUCTASE-RXN:Ferredoxin--nitrite reductase (EC 1.7.7.1), no gene assigned.
- PLASTOQUINONE + 2 H+ + 2 Reduced_ferredoxins => 2 Oxidized_ferredoxins + PLASTOQUINOL_1 in the compartment p. Ferredoxin_Plastoquinone_Reductase_p, no gene assigned.
- OXYGEN-MOLECULE + 2 PLASTOQUINOL_1 => 2 PLASTOQUINONE + 2 H2O in the compartment p. Plastoquinol_Oxidase_p, no gene assigned.
- 2-KETOGLUTARATE + L-Glutamine + 2 H+ + 2 Reduced_ferredoxins => 2 L-Glutamate + 2 Oxidized_ferredoxins in the compartment p. GLUTAMATE-SYNTHASE-FERREDOXIN-RXN:Glutamate synthase (ferredoxin) (EC 1.4.7.1), no gene assigned.
- L-Glutamate + N-ALPHA-ACETYLORNITHINE => ACETYL-GLU + L-ORNITHINE in the compartment p. GLUTAMATE-N-ACETYLTRANSFERASE-RXN:Glutamate N-acetyltransferase (EC 2.3.1.35), no gene assigned.
- ACETYL-GLU + ATP => ADP + N-ACETYL-GLUTAMYL-P in the compartment p. ACETYLGLUTKIN-RXN:Acetylglutamate kinase (EC 2.7.2.8), no gene assigned.
- NADPH + N-ACETYL-GLUTAMYL-P + H+ => N-acetyl-L-glutamate 5-semialdehyde + NADP + Pi in the compartment p. N-ACETYLGLUTPREDUCT-RXN:N-acetyl-γ-glutamyl-phosphate reductase (EC 1.2.1.38), no gene assigned.
- CARBAMOYL-P + L-ORNITHINE <=> L-CITRULLINE + H+ + Pi in the compartment p. ORNCARBAMTRANSFER-RXN:Ornithine carbamoyltransferase (EC 2.1.3.3), no gene assigned.
- ATP + L-ASPARTATE + L-CITRULLINE => AMP + L-ARGININO-SUCCINATE + PPi + H+ in the compartment p. ARGSUCCINSYN-RXN:argininosuccinate synthetase (EC 6.3.4.5), no gene assigned.
- L-ARGININO-SUCCINATE => L-Arginine + Fumarate in the compartment p. ARGSUCCINLYA-RXN:Argininosuccinate lyase (EC 4.3.2.1), no gene assigned.
- NH3 + ATP + L-Glutamate => ADP + L-Glutamine + H+ + Pi in the compartment p. GLUTAMINESYN-RXN:Glutamate--ammonia ligase (EC 6.3.1.2), no gene assigned.
- ATP + L-Glutamine + UTP + H2O => ADP + CTP + L-Glutamate + 2 H+ + Pi in the compartment p. CTPSYN-RXN:CTP synthetase (EC 6.3.4.2), no gene assigned.
- CTP + L-PHOSPHATIDATE + H+ => CDPDIACYLGLYCEROL + PPi in the compartment p. CDPDIGLYSYN-RXN:phosphatidate cytidylyltransferase (EC 2.7.7.41), no gene assigned.
- CDPDIACYLGLYCEROL + GLYCEROL-3P => CMP + L-1-PHOSPHATIDYL-GLYCEROL-P + H+ in the compartment p. PHOSPHAGLYPSYN-RXN:Phosphatidylglycerol phosphate synthase (EC 2.7.8.5), no gene assigned.
- L-1-PHOSPHATIDYL-GLYCEROL-P + H+ + H2O => L-1-PHOSPHATIDYL-GLYCEROL + Pi in the compartment p. PGPPHOSPHA-RXN:Phosphatidylglycerophosphate phosphatase (EC 3.1.3.27), no gene assigned.
- L-1-PHOSPHATIDYL-GLYCEROL + H2O => Fatty-Acids + 2 H+ + Lysophosphatidylglycerols in the compartment p. PHOSPHOLIPASE-A-RXN:Phospholipase (EC 3.1.1.4), no gene assigned.
- ADP + CTP <=> ATP + CDP in the compartment p. CDPKIN-RXN:NIL (EC 2.7.4.6), no gene assigned.
- CDP + Reduced thioredoxin => dCDP + Oxidized thioredoxin + H2O in the compartment p. CDPREDUCT-RXN:NIL (EC 1.17.4.1), no gene assigned.
- ATP + dCDP => ADP + dCTP in the compartment p. DCDPKIN-RXN:NIL (EC 2.7.4.6), no gene assigned.
- dCTP + H2O => dCDP + H+ + Pi in the compartment p. Apyrase, no gene assigned.
- NADPH + Oxidized thioredoxin + H+ => NADP + Reduced thioredoxin in the compartment p. THIOREDOXIN-REDUCT-NADPH-RXN:Thioredoxin reductase (NADPH) (EC 1.8.1.9), no gene assigned.
- ADP + Reduced thioredoxin => dADP + Oxidized thioredoxin + H2O in the compartment p. ADPREDUCT-RXN:NIL (EC 1.17.4.1), no gene assigned.
- ATP + dADP => ADP + dATP in the compartment p. DADPKIN-RXN:NIL (EC 2.7.4.6), no gene assigned.
- dATP + H2O => dADP + H+ + Pi in the compartment p. Apyrase, no gene assigned.
- GDP + Reduced thioredoxin => dGDP + Oxidized thioredoxin + H2O in the compartment p. GDPREDUCT-RXN:NIL (EC 1.17.4.1), no gene assigned.
- ATP + dGDP => ADP + dGTP in the compartment p. DGDPKIN-RXN:NIL (EC 2.7.4.6), no gene assigned.
- dGTP + H2O => dGDP + H+ + Pi in the compartment p. Apyrase, no gene assigned.
- Reduced thioredoxin + UDP => dUDP + Oxidized thioredoxin + H2O in the compartment p. UDPREDUCT-RXN:NIL (EC 1.17.4.1), no gene assigned.
- ATP + dUDP => ADP + dUTP in the compartment p. DUDPKIN-RXN:NIL (EC 2.7.4.6), no gene assigned.
- dUTP + H2O => dUMP + PPi + H+ in the compartment p. DUTP-PYROP-RXN:dUTP pyrophosphatase (EC 3.6.1.23), no gene assigned.
- ATP + CTP + Glyceraldehyde3-phosphate + NADPH + 3 H+ + Pyruvate + 2 Reduced_ferredoxins => ADP + CARBON-DIOXIDE + CMP + HYDROXY-METHYL-BUTENYL-DIP + NADP + 2 Oxidized_ferredoxins + PPi + H2O in the compartment p. HYPO HMBPP synthesis, no gene assigned.
- NH3 + 2 ATP + CARBON-DIOXIDE + H2O => 2 ADP + CARBAMOYL-P + 3 H+ + Pi in the compartment p. RXN-13202:carbamoyl-phosphate synthetase I (EC 6.3.4.16), no gene assigned.
- HYDROXY-METHYL-BUTENYL-DIP + 2 H+ + 2 Reduced_ferredoxins => DELTA3-ISOPENTENYL-PP + 2 Oxidized_ferredoxins + H2O in the compartment p. ISPH2-RXN:NIL (EC 1.17.1.2), no gene assigned.
- prenyl diphosphate + 3 DELTA3-ISOPENTENYL-PP => GERANYLGERANYL-PP + 3 PPi in the compartment p. HYPO GGPP biosynthesis, no gene assigned.
- GERANYLGERANYL-PP + 3 NADPH + 3 H+ + H2O => 3 NADP + Phytol + PPi in the compartment p. HYPO phytol biosynthesis, no gene assigned.
- 2 NAD + Phytol + H2O => phytenate + 2 NADH + 3 H+ in the compartment p. HYPO Phytol -greater_than Phytenate, no gene assigned.
- HYDROXY-METHYL-BUTENYL-DIP + 2 H+ + 2 Reduced_ferredoxins => prenyl diphosphate + 2 Oxidized_ferredoxins + H2O in the compartment p. RXN0-884:NIL (EC 1.17.1.2), no gene assigned.
- L-Glutamate + IMIDAZOLE-ACETOL-P => 2-KETOGLUTARATE + L-HISTIDINOL-P in the compartment p. HISTAMINOTRANS-RXN:Histidinol-phosphate aminotransferase (EC 2.6.1.9), no gene assigned.
- 2-KETOGLUTARATE + L-Glutamine + NADH + H+ => 2 L-Glutamate + NAD in the compartment p. GLUTAMATE-SYNTHASE-NADH-RXN:NIL (EC 1.4.1.14), no gene assigned.
- L-Glutamate + Prephenate => 2-KETOGLUTARATE + L-arogenate in the compartment p. PREPHENATE-TRANSAMINE-RXN:glutamate-prephenate aminotransferase (EC 2.6.1.79), no gene assigned.
- 3-P-HYDROXYPYRUVATE + L-Glutamate <=> 2-KETOGLUTARATE + 3-P-SERINE in the compartment p. PSERTRANSAM-RXN:Phosphoserine aminotransferase (EC 2.6.1.52), no gene assigned.
- L-Glutamate + P-HYDROXY-PHENYLPYRUVATE <=> 2-KETOGLUTARATE + L-Tyrosine in the compartment p. TYROSINE-AMINOTRANSFERASE-RXN:Aromatic amino acid transferase (EC 2.6.1.57), no gene assigned.
- 3-P-SERINE + H2O => Pi + L-Serine in the compartment p. RXN0-5114:NIL (EC 3.1.3.3), no gene assigned.
- indol + L-Serine => L-Tryptophan + H2O in the compartment p. RXN0-2382:NIL (EC 4.2.1.20), no gene assigned.
- ACETYL-COA + L-Serine => O-Acetyl-L-serine + CO-A in the compartment p. SERINE-O-ACETTRAN-RXN:Serine O-acetyltransferase (EC 2.3.1.30), no gene assigned.
- O-Acetyl-L-serine + H2S => Acetate + L-Cysteine + H+ in the compartment p. ACSERLY-RXN:Cysteine synthase (EC 2.5.1.47), no gene assigned.
- L-Cysteine + O-PHOSPHO-L-HOMOSERINE => L-CYSTATHIONINE + Pi in the compartment p. CYSPH-RXN:NIL (EC 2.5.1.-), no gene assigned.
- L-CYSTATHIONINE + H2O => NH3 + HOMO-CYS + Pyruvate in the compartment p. CYSTATHIONINE-BETA-LYASE-RXN:Cystathionine β-lyase (EC 4.4.1.8), no gene assigned.
- 5-METHYL-THF + HOMO-CYS => L-Methionine + Tetrahydrofolate in the compartment p. HOMOCYSMETB12-RXN:5-methyltetrahydrofolate--homocysteine S-methyltransferase (EC 2.1.1.13), no gene assigned.
- H+ + 2 Pyruvate => 2-ACETO-LACTATE + CARBON-DIOXIDE in the compartment p. ACETOLACTSYN-RXN:Acetolactate synthase (EC 2.2.1.6), no gene assigned.
- 2-ACETO-LACTATE + NADPH + H+ => DIOH_ISOVALERATE + NADP in the compartment p. ACETOLACTREDUCTOISOM-RXN:Ketol-acid reductoisomerase (EC 1.1.1.86), no gene assigned.
- DIOH_ISOVALERATE => 2-KETO-ISOVALERATE + H2O in the compartment p. DIHYDROXYISOVALDEHYDRAT-RXN:Dihydroxy-acid dehydratase (EC 4.2.1.9), no gene assigned.
- 2-OXOBUTANOATE + H+ + Pyruvate => 2-ACETO-2-HYDROXY-BUTYRATE + CARBON-DIOXIDE in the compartment p. ACETOOHBUTSYN-RXN:Acetolactate synthase (EC 2.2.1.6), no gene assigned.
- 2-ACETO-2-HYDROXY-BUTYRATE + NADPH + H+ => 1-KETO-2-METHYLVALERATE + NADP in the compartment p. ACETOOHBUTREDUCTOISOM-RXN:Ketol-acid reductoisomerase (EC 1.1.1.86), no gene assigned.
- 1-KETO-2-METHYLVALERATE => 2-KETO-3-METHYL-VALERATE + H2O in the compartment p. DIHYDROXYMETVALDEHYDRAT-RXN:Dihydroxy-acid dehydratase (EC 4.2.1.9), no gene assigned.
- ATP + Pyruvate + Pi => AMP + PHOSPHO-ENOL-PYRUVATE + PPi + H+ in the compartment p. PYRUVATEORTHOPHOSPHATE-DIKINASE-RXN:Pyruvate,phosphate dikinase (EC 2.7.9.1), no gene assigned.
- ERYTHROSE-4P + PHOSPHO-ENOL-PYRUVATE + H2O => 3-DEOXY-D-ARABINO-HEPTULOSONATE-7-P + Pi in the compartment p. DAHPSYN-RXN:2-dehydro-3-deoxyphosphoheptonate aldolase (EC 2.5.1.54), no gene assigned.
- 3-DEOXY-D-ARABINO-HEPTULOSONATE-7-P => 5-Dehydroquinate + Pi in the compartment p. 3-DEHYDROQUINATE-SYNTHASE-RXN:NIL (EC 4.2.3.4), no gene assigned.
- 5-Dehydroquinate => 3-DEHYDRO-SHIKIMATE + H+ + H2O in the compartment p. 3-DEHYDROQUINATE-DEHYDRATASE-RXN:NIL (EC 4.2.1.10), no gene assigned.
- 3-DEHYDRO-SHIKIMATE + NADPH + 2 H+ => NADP + Shikimate in the compartment p. SHIKIMATE-5-DEHYDROGENASE-RXN:Shikimate 5-dehydrogenase (EC 1.1.1.25), no gene assigned.
- ATP + Shikimate => ADP + H+ + SHIKIMATE-5P in the compartment p. SHIKIMATE-KINASE-RXN:shikimate-kinase (EC 2.7.1.71), no gene assigned.
- ADP + PHOSPHO-ENOL-PYRUVATE + H+ => ATP + Pyruvate in the compartment p. PEPDEPHOS-RXN:Pyruvate kinase (EC 2.7.1.40), no gene assigned.
- CO-A + NAD + Pyruvate => ACETYL-COA + CARBON-DIOXIDE + NADH in the compartment p. PYRUVDEH-RXN:NIL (EC 1.2.1.-), no gene assigned.
- L-CYSTATHIONINE + H2O => 2-OXOBUTANOATE + NH3 + L-Cysteine in the compartment p. RXN-15130:Cystathionine γ-lyase (EC 4.4.1.1), no gene assigned.
- L-arogenate + H+ => CARBON-DIOXIDE + L-Phenylalanine + H2O in the compartment p. CARBOXYCYCLOHEXADIENYL-DEHYDRATASE-RXN:Carboxycyclohexadienyl dehydratase (EC 4.2.1.91), no gene assigned.
- L-arogenate + NADP => CARBON-DIOXIDE + NADPH + L-Tyrosine in the compartment p. RXN-5682:NIL (EC 1.3.1.43), no gene assigned.
- L-HISTIDINOL-P + H2O => L-Histidinol + Pi in the compartment p. HISTIDPHOS-RXN:Histidinol-phosphatase (EC 3.1.3.15), no gene assigned.
- L-Histidinol + NAD => L-Histidinal + NADH + H+ in the compartment p. HISTOLDEHYD-RXN:Histidinol dehydrogenase (EC 1.1.1.23), no gene assigned.
- L-Histidinal + NAD + H2O => L-Histidine + NADH + 2 H+ in the compartment p. HISTALDEHYD-RXN:Histidinol dehydrogenase (EC 1.1.1.23), no gene assigned.
- L-Histidinol + 2 NAD + H2O => L-Histidine + 2 NADH + 3 H+ in the compartment p. RXN-8001:NIL (EC 1.1.1.23), no gene assigned.
- L-Glutamine + PRPP + H2O => 5-P-BETA-D-RIBOSYL-AMINE + L-Glutamate + PPi in the compartment p. PRPPAMIDOTRANS-RXN:Amidophosphoribosyltransferase (EC 2.4.2.14), no gene assigned.
- monodehydroascorbate radical + H+ + Reduced_ferredoxins => L-Ascorbate + Oxidized_ferredoxins in the compartment p. MDA-FD-Ascorbate_p, no gene assigned.
- L-Ascorbate + HYDROGEN-PEROXIDE => L-DEHYDRO-ASCORBATE + 2 H2O in the compartment p. L-ASCORBATE-PEROXIDASE-RXN:L-ascorbate peroxidase (EC 1.11.1.11), no gene assigned.
- 2 GSH + L-DEHYDRO-ASCORBATE => L-Ascorbate + OXIDIZED-GLUTATHIONE in the compartment p. 1.8.5.1-RXN:Glutathione dehydrogenase (ascorbate), no gene assigned.
- 2 L-Ascorbate + HYDROGEN-PEROXIDE => 2 monodehydroascorbate radical + 2 H2O in the compartment p. RXN-3521:NIL (EC 1.11.1.11), no gene assigned.
- 2 monodehydroascorbate radical + NADPH + H+ => 2 L-Ascorbate + NADP in the compartment p. RXN-3522:NIL (EC 1.6.5.4), no gene assigned.
- L-Ascorbate + violaxanthin => antheraxanthin + L-DEHYDRO-ASCORBATE + H2O in the compartment p. RXN-7984:NIL (EC 1.10.99.3), no gene assigned.
- antheraxanthin + OXYGEN-MOLECULE + 2 H+ + 2 Reduced_ferredoxins => violaxanthin + 2 Oxidized_ferredoxins + H2O in the compartment p. RXN-7979:NIL (EC 1.14.13.90), no gene assigned.
- L-Ascorbate + antheraxanthin => zeaxanthin + L-DEHYDRO-ASCORBATE + H2O in the compartment p. RXN-7985:NIL (EC 1.10.99.3), no gene assigned.
- zeaxanthin + OXYGEN-MOLECULE + 2 H+ + 2 Reduced_ferredoxins => antheraxanthin + 2 Oxidized_ferredoxins + H2O in the compartment p. RXN-7978:NIL (EC 1.14.13.90), no gene assigned.
- 2 monodehydroascorbate radical => L-Ascorbate + L-DEHYDRO-ASCORBATE in the compartment p. RXN-3523:NIL, no gene assigned.
- NADPH + OXIDIZED-GLUTATHIONE + H+ => 2 GSH + NADP in the compartment p. GLUTATHIONE-REDUCT-NADPH-RXN:Glutathione reductase (NADPH) (EC 1.8.1.7), no gene assigned.
- APS + 2 GSH => AMP + OXIDIZED-GLUTATHIONE + 2 H+ + Sulfite in the compartment p. 1.8.4.9-RXN:Adenylyl-sulfate reductase (glutathione), no gene assigned.
- H+ + Sulfite + UDP_GLUCOSE => UDP-SULFOQUINOVOSE + H2O in the compartment p. RXN-1223:UDP-sulfoquinovose synthase (EC 3.13.1.1), no gene assigned.
- 1,2-Diacyl-sn-glycerol + UDP-SULFOQUINOVOSE => H+ + SULFOQUINOVOSYLDIACYLGLYCEROL + UDP in the compartment p. RXN-1224:UDP-sulfoquinovose synthase (EC 2.4.1.-), no gene assigned.
- 8 H+ + 6 Reduced_ferredoxins + Sulfite => H2S + 6 Oxidized_ferredoxins + 3 H2O in the compartment p. SULFITE-REDUCTASE-FERREDOXIN-RXN:Sulfite reductase (ferredoxin) (EC 1.8.7.1), no gene assigned.
- 2 GSH + HYDROGEN-PEROXIDE => OXIDIZED-GLUTATHIONE + 2 H2O in the compartment p. GLUTATHIONE-PEROXIDASE-RXN:NIL (EC 1.11.1.9), no gene assigned.
- OXYGEN-MOLECULE + Reduced_ferredoxins => Oxidized_ferredoxins + SUPER-OXIDE in the compartment p. Mehler_Reaction_p, no gene assigned.
- 2 H+ + 2 SUPER-OXIDE => HYDROGEN-PEROXIDE + OXYGEN-MOLECULE in the compartment p. SUPEROX-DISMUT-RXN:Superoxide dismutase (EC 1.15.1.1), no gene assigned.
- NADPH + 0.5 OXYGEN-MOLECULE + H+ => NADP + H2O in the compartment p. NADPHoxp_tx, no gene assigned.
- OXYGEN-MOLECULE + Octadecadienoyl-ACP + 2 H+ + 2 Reduced_ferredoxins => Octadecatrienoyl-ACP + 2 Oxidized_ferredoxins + 2 H2O in the compartment p. Octadecadienoyl-ACP desaturase, no gene assigned.
- Octadecatrienoyl-ACP + H2O => ACP + LINOLENIC_ACID + H+ in the compartment p. Octadecatrienoyl-ACP hydrolase (EC 3.1.2.14), no gene assigned.
- OXYGEN-MOLECULE + Oleoyl-ACPs + 2 H+ + 2 Reduced_ferredoxins => Octadecadienoyl-ACP + 2 Oxidized_ferredoxins + 2 H2O in the compartment p. Oleoyl-ACP desaturase, no gene assigned.
- Octadecadienoyl-ACP + H2O => ACP + Octadecadienoate + H+ in the compartment p. Octadecadienoyl-ACP hydrolase (EC 3.1.2.14), no gene assigned.
- CHLOROPHYLLIDE-A + NADPH + OXYGEN-MOLECULE + H+ => 7-hydroxychlorophyllide a + NADP + H2O in the compartment p. RXN-7676:Chlorophyllide-a oxygenase (EC 1.13.12.14), no gene assigned.
- 7-hydroxychlorophyllide a + NADPH + OXYGEN-MOLECULE + H+ => chlorophyllide b + NADP + 2 H2O in the compartment p. RXN-7677:Chlorophyllide-a oxygenase (EC 1.13.12.14), no gene assigned.
- chlorophyllide b + PHYTYL-PYROPHOSPHATE + 2 H+ => CHLOROPHYLL-B + PPi in the compartment p. RXN-7674:NIL (EC 2.5.1.-), no gene assigned.
- CHLOROPHYLL-B + NADPH => 7-hydroxychlorophyll a + NADP in the compartment p. RXN-7678:NIL (EC 1.1.1.294), no gene assigned.
- 7-hydroxychlorophyll a + 2 H+ + 2 Reduced_ferredoxins => CHLOROPHYLL-A + 2 Oxidized_ferredoxins + H2O in the compartment p. RXN-7679:NIL (EC 1.17.7.-), no gene assigned.
- CHLOROPHYLLIDE-A + PHYTYL-PYROPHOSPHATE + H+ <=> CHLOROPHYLL-A + PPi in the compartment p. RXN1F-66:NIL (EC 2.5.1.62), no gene assigned.
- CHLOROPHYLL-B + NADH => 7-hydroxychlorophyll a + NAD in the compartment p. RXN-7678:NIL (EC 1.1.1.294), no gene assigned.
- OXYGEN-MOLECULE + 2 H+ + 2 Reduced_ferredoxins + Stearoyl-ACPs => Oleoyl-ACPs + 2 Oxidized_ferredoxins + 2 H2O in the compartment p. RXN-7903:stearoyl-ACP desaturase, no gene assigned.
- Oleoyl-ACPs + H2O => ACP + oleate + H+ in the compartment p. 3.1.2.14-RXN:Oleoyl-ACP hydrolase, no gene assigned.
- D-RIBULOSE-15-P2 + OXYGEN-MOLECULE => 2-phosphoglycolate + 3-Phosphoglycerate + 2 H+ in the compartment p. RXN-961:NIL (EC 4.1.1.-), no gene assigned.
- 2-phosphoglycolate + H2O => Glycolate + Pi in the compartment p. GPH-RXN:Phosphoglycolate phosphatase (EC 3.1.3.18), no gene assigned.
- 3-Phosphoglycerate + NAD <=> 3-P-HYDROXYPYRUVATE + NADH + H+ in the compartment p. PGLYCDEHYDROG-RXN:Phosphoglycerate dehydrogenase (EC 1.1.1.95), no gene assigned.
- ATP + 3-Phosphoglycerate <=> ADP + 1,3-Bisphospho-D-glycerate in the compartment p. PHOSGLYPHOS-RXN:Phosphoglycerate kinase (EC 2.7.2.3), no gene assigned.
- 1,3-Bisphospho-D-glycerate + NADPH + H+ => Glyceraldehyde3-phosphate + NADP + Pi in the compartment p. 1.2.1.13-RXN:Glyceraldehyde-3-phosphate dehydrogenase (NADP+) (phosphorylating), no gene assigned.
- D-SEDOHEPTULOSE-7-P + Glyceraldehyde3-phosphate <=> RIBOSE_5P + XYLULOSE-5-PHOSPHATE in the compartment p. 1TRANSKETO-RXN:Transketolase (EC 2.2.1.1), no gene assigned.
- ATP + RIBOSE_5P => AMP + H+ + PRPP in the compartment p. PRPPSYN-RXN:NIL (EC 2.7.6.1), no gene assigned.
- RIBOSE_5P <=> RIBULOSE-5P in the compartment p. RIB5PISOM-RXN:Ribose 5-phosphate epimerase (EC 5.3.1.6), no gene assigned.
- ATP + RIBULOSE-5P => ADP + D-RIBULOSE-15-P2 + H+ in the compartment p. PHOSPHORIBULOKINASE-RXN:Phosphoribulokinase (EC 2.7.1.19), no gene assigned.
- RIBULOSE-5P <=> XYLULOSE-5-PHOSPHATE in the compartment p. RIBULP3EPIM-RXN:ribulose phosphate 3-epimerase (EC 5.1.3.1), no gene assigned.
- ERYTHROSE-4P + XYLULOSE-5-PHOSPHATE <=> FRUCTOSE-6P + Glyceraldehyde3-phosphate in the compartment p. 2TRANSKETO-RXN:Transketolase (EC 2.2.1.1), no gene assigned.
- ATP + FRUCTOSE-6P => ADP + FRUCTOSE-16-DIPHOSPHATE + H+ in the compartment p. 6PFRUCTPHOS-RXN:NIL (EC 2.7.1.11), no gene assigned.
- FRUCTOSE-16-DIPHOSPHATE <=> DIHYDROXY-ACETONE-PHOSPHATE + Glyceraldehyde3-phosphate in the compartment p. F16ALDOLASE-RXN:Fructose-bisphosphate aldolase (EC 4.1.2.13), no gene assigned.
- DIHYDROXY-ACETONE-PHOSPHATE + ERYTHROSE-4P => D-SEDOHEPTULOSE-1-7-P2 in the compartment p. SEDOBISALDOL-RXN:NIL (EC 4.1.2.-), no gene assigned.
- D-SEDOHEPTULOSE-1-7-P2 + H2O => D-SEDOHEPTULOSE-7-P + Pi in the compartment p. SEDOHEPTULOSE-BISPHOSPHATASE-RXN:Sedoheptulose-bisphosphatase (EC 3.1.3.37), no gene assigned.
- D-SEDOHEPTULOSE-7-P + Glyceraldehyde3-phosphate <=> ERYTHROSE-4P + FRUCTOSE-6P in the compartment p. TRANSALDOL-RXN:Transaldolase (EC 2.2.1.2), no gene assigned.
- GLC-6-P <=> FRUCTOSE-6P in the compartment p. PGLUCISOM-RXN:Glucose-6-phosphate isomerase (EC 5.3.1.9), no gene assigned.
- Glyceraldehyde3-phosphate <=> DIHYDROXY-ACETONE-PHOSPHATE in the compartment p. TRIOSEPISOMERIZATION-RXN:Triosephosphate isomerase (EC 5.3.1.1), no gene assigned.
- Glyceraldehyde3-phosphate + NAD + Pi <=> 1,3-Bisphospho-D-glycerate + NADH + H+ in the compartment p. GAPOXNPHOSPHN-RXN:Glyceraldehyde 3-phosphate dehydrogenase (phosphorylating) (EC 1.2.1.12), no gene assigned.
- INDOLE-3-GLYCEROL-P <=> Glyceraldehyde3-phosphate + indol in the compartment p. RXN0-2381:NIL (EC 4.1.2.-), no gene assigned.
- FRUCTOSE-16-DIPHOSPHATE + H2O => FRUCTOSE-6P + Pi in the compartment p. F16BDEPHOS-RXN:Fructose-bisphosphatase (EC 3.1.3.11), no gene assigned.
- OXYGEN-MOLECULE + 2 H+ + 2 Reduced_ferredoxins + hexadecadienoate ACP => 2 Oxidized_ferredoxins + 2 H2O + hexadecatrienoate ACP in the compartment p. hexadecadienoate ACP desaturase, no gene assigned.
- H2O + hexadecatrienoate ACP => ACP + (7Z,10Z,13Z)-hexadeca-7,10,13-trienoate + H+ in the compartment p. hexadecatrienoate biosynthesis (EC 3.1.2.14), no gene assigned.
- OXYGEN-MOLECULE + 2 H+ + Palmitoleoyl-ACP + 2 Reduced_ferredoxins => 2 Oxidized_ferredoxins + 2 H2O + hexadecadienoate ACP in the compartment p. palmitoleoyl-ACP desaturase, no gene assigned.
- H2O + hexadecadienoate ACP => ACP + (9Z,12E)-hexadeca-9,12-dienoate + H+ in the compartment p. hexadecadienoate biosynthesis (EC 3.1.2.14), no gene assigned.
- OXYGEN-MOLECULE + 2 H+ + Palmitoyl_ACPs + 2 Reduced_ferredoxins => 2 Oxidized_ferredoxins + Palmitoleoyl-ACP + 2 H2O in the compartment p. palmitoyl-ACP desaturase, no gene assigned.
- Palmitoleoyl-ACP + H2O => ACP + palmitoleate + H+ in the compartment p. hexadecenoate_biosynthesis_p (EC 3.1.2.14), no gene assigned.
- Arachidoyl-ACPs + MALONYL-COA + H+ => 3-oxo-behenoyl-ACPs + CARBON-DIOXIDE + CO-A in the compartment p. RXN1G-445:3-ketoacyl-[acp] synthase (EC 2.3.1.41), no gene assigned.
- 3-oxo-behenoyl-ACPs + NADPH + H+ => NADP + R-3-hydroxybehenoyl-ACPs in the compartment p. RXN1G-469:3-oxoacyl-[acyl-carrier-protein] reductase (EC 1.1.1.100), no gene assigned.
- R-3-hydroxybehenoyl-ACPs => H2O + trans-delta2-behenoyl-ACPs in the compartment p. RXN1G-363:3-hydroxyacyl-[acyl-carrier-protein] dehydratase (EC 4.2.1.59), no gene assigned.
- NADH + H+ + trans-delta2-behenoyl-ACPs => Behenoyl-ACPs + NAD in the compartment p. RXN1G-488:Trans-delta-2-behenoyl ACP reductase [NADH] (EC 1.3.1.9), no gene assigned.
- Behenoyl-ACPs + H2O => ACP + DOCOSANOATE + H+ in the compartment p. docosanoate biosynthesis (EC 3.1.2.14), no gene assigned.
- Arachidoyl-ACPs + H2O => ACP + ARACHIDIC_ACID + H+ in the compartment p. arachidate biosynthesis (EC 3.1.2.14), no gene assigned.
- Stearoyl-ACPs + H2O => ACP + H+ + STEARIC-ACID in the compartment p. RXN-9548:stearoyl ACP hydrolase (EC 3.1.2.14), no gene assigned.
- NADP + Prephenate => CARBON-DIOXIDE + NADPH + P-HYDROXY-PHENYLPYRUVATE in the compartment p. PREPHENATE_DEHYDROGENASE_NADP_RXN_p, no gene assigned.
- ATP + UMP => ADP + UDP in the compartment p. RXN-12002, no gene assigned.
- D-ERYTHRO-IMIDAZOLE-GLYCEROL-P => IMIDAZOLE-ACETOL-P + H2O in the compartment p. IMIDPHOSDEHYD-RXN:Imidazoleglycerol-phosphate dehydratase (EC 4.2.1.19), no gene assigned.
- NADPH + OXALACETIC_ACID + H+ => L-Malate + NADP in the compartment p. MALATE-DEHYDROGENASE-NADP-RXN, no gene assigned.
- L-Malate + NAD <=> NADH + OXALACETIC_ACID + H+ in the compartment p. MALATE-DEH-RXN:Malate dehydrogenase (EC 1.1.1.37), no gene assigned.
- L-Malate + NADP => CARBON-DIOXIDE + NADPH + Pyruvate in the compartment p. MALIC-NADP-RXN:Malate dehydrogenase (oxaloacetate decarboxylating) (NADP+) (EC 1.1.1.40), no gene assigned.
- LL-DIAMINOPIMELATE => MESO-DIAMINOPIMELATE in the compartment p. DIAMINOPIMEPIM-RXN:Diaminopimelate epimerase (EC 5.1.1.7), no gene assigned.
- MESO-DIAMINOPIMELATE + H+ => CARBON-DIOXIDE + L-Lysine in the compartment p. DIAMINOPIMDECARB-RXN:Diaminopimelate decarboxylase (EC 4.1.1.20), no gene assigned.
- 2-3-DIHYDRODIPICOLINATE + NADH + H+ => DELTA1-PIPERIDEINE-2-6-DICARBOXYLATE + NAD in the compartment p. DIHYDROPICRED-RXN:Dihydrodipicolinate reductase (EC 1.3.1.26), no gene assigned.
- L-ASPARTATE-SEMIALDEHYDE + NADPH + H+ => HOMO-SER + NADP in the compartment p. HOMOSERDEHYDROG-RXN:Homoserine dehydrogenase (EC 1.1.1.3), no gene assigned.
- ATP + HOMO-SER => ADP + O-PHOSPHO-L-HOMOSERINE + H+ in the compartment p. HOMOSERKIN-RXN:Homoserine kinase (EC 2.7.1.39), no gene assigned.
- O-PHOSPHO-L-HOMOSERINE + H2O => Pi + L-Threonine in the compartment p. THRESYN-RXN:Threonine synthase (EC 4.2.3.1), no gene assigned.
- L-Threonine => 2-OXOBUTANOATE + NH3 in the compartment p. THREDEHYD-RXN:Threonine dehydratase (EC 4.3.1.19), no gene assigned.
- L-ASPARTATE-SEMIALDEHYDE + NADH + H+ => HOMO-SER + NAD in the compartment p. HOMOSERDEHYDROG-RXN:Homoserine dehydrogenase (EC 1.1.1.3), no gene assigned.
- ATP + H2O => ADP + H+ + Pi in the cytosol. ATPase_tx, no gene assigned.
- L-Serine => NH3 + Pyruvate in the cytosol. DSERDEAM-RXN:D-serine ammonia-lyase (EC 4.3.1.18), no gene assigned.
- ATP + dTMP => ADP + dTDP in the cytosol. DTMPKI-RXN:Thymidylate kinase (EC 2.7.4.9), no gene assigned.
- ATP + dTDP => ADP + dTTP in the cytosol. DTDPKIN-RXN:NIL (EC 2.7.4.6), no gene assigned.
- dTTP + H2O => dTDP + H+ + Pi in the cytosol. 3.6.1.39-thymidine-triphosphatase (Apyrase), no gene assigned.
- 10-FORMYL-THF + H2O => Formate + H+ + Tetrahydrofolate in the compartment p. FORMYLTHFDEFORMYL-RXN:Formyltetrahydrofolate deformylase (EC 3.5.1.10), no gene assigned.
- Formate + NAD => CARBON-DIOXIDE + NADH in the compartment p. 1.2.1.2-RXN:NIL, no gene assigned.
- Fumarate + H2O <=> L-Malate in the mitochondrion. FUMHYDR-RXN:Fumarate hydratase (EC 4.2.1.2), no gene assigned.
- L-Malate + NAD => CARBON-DIOXIDE + NADH + Pyruvate in the mitochondrion. MALIC-NAD-RXN:Malate dehydrogenase (oxaloacetate decarboxylating) (EC 1.1.1.38), no gene assigned.
- ATP + GDP <=> ADP + GTP in the cytosol. GDPKIN-RXN:NIL (EC 2.7.4.6), no gene assigned.
- ATP + GDP <=> ADP + GTP in the mitochondrion. GDPKIN-RXN:NIL (EC 2.7.4.6), no gene assigned.
- ATP + GDP <=> ADP + GTP in the compartment p. GDPKIN-RXN:NIL (EC 2.7.4.6), no gene assigned.
- GLUTACONYL-COA + H+ => CARBON-DIOXIDE + CROTONYL-COA in the compartment x. GLUTACONYL-COA-DECARBOXYLASE-RXN, no gene assigned.
- NADP + THREO-DS-ISO-CITRATE <=> 2-KETOGLUTARATE + CARBON-DIOXIDE + NADPH in the compartment x. ISOCITDEH-RXN:Isocitrate dehydrogenase (NADP+) (EC 1.1.1.42), no gene assigned.
- 2-KETOGLUTARATE + L-ALPHA-ALANINE <=> L-Glutamate + Pyruvate in the compartment x. ALANINE-AMINOTRANSFERASE-RXN:Alanine aminotransferase (EC 2.6.1.2), no gene assigned.
- 2-KETOGLUTARATE + L-ASPARTATE <=> L-Glutamate + OXALACETIC_ACID in the compartment x. ASPAMINOTRANS-RXN:Aspartate aminotransferase (EC 2.6.1.1), no gene assigned.
- L-Glutamate + Glyoxalate <=> 2-KETOGLUTARATE + Glycine in the compartment x. GLYCINE-AMINOTRANSFERASE-RXN:Glycine aminotransferase (EC 2.6.1.4), no gene assigned.
- 2-KETOGLUTARATE + 2 ATP + 7 CO-A + phytenate + NADPH + 7 NAD + 8 OXYGEN-MOLECULE + 8 H2O => 3 ACETYL-COA + 2 AMP + 2 CARBON-DIOXIDE + 7 HYDROGEN-PEROXIDE + ISOBUTYRYL-COA + 7 NADH + NADP + 2 PPi + 3 PROPIONYL-COA + 7 H+ + Succinate in the compartment x. HYPO Alpha-Beta-Oxidation, no gene assigned.